Metabolic pathways - Haemophilus influenzae F3047 (nontypeable) (part 4 of 5)
KEGG pathway hil01100
Organism: Haemophilus influenzae F3047 (nontypeable) (Prokaryotes > Bacteria > other Gammaproteobacteria > Haemophilus)
Derived from the reference map by orthology, which does not show that the pathway is active here.

Further reactions
* Oxaloacetate <=> L-Aspartate. L-Aspartate + 2-Oxoglutarate <=> Oxaloacetate + L-Glutamate (R00355, EC 2.6.1.1). Catalysed by aspartate aminotransferase: HICON_00520.
* Pyruvate <=> L-Alanine. L-Alanine + 2-Oxoglutarate <=> Pyruvate + L-Glutamate (R00258, EC 2.6.1.2). Catalysed by alanine-synthesizing transaminase: HICON_11890.
* Anthraniloyl-CoA <=> 2-Methylquinolin-4-ol. Anthraniloyl-CoA + 2 Malonyl-CoA <=> 2-Methylquinolin-4-ol + 3 CO2 + 3 CoA (R12049, EC 2.3.1.-). Catalysed by acyl carrier protein: HICON_13190.
* Indoleglycerol phosphate <=> Indole. Indoleglycerol phosphate <=> Indole + D-Glyceraldehyde 3-phosphate (R02340, EC 4.2.1.20). Catalysed by tryptophan synthase alpha chain: HICON_17250; tryptophan synthase beta chain: HICON_17240.
* D-Glucose 1-phosphate <=> UDP-glucose. UTP + D-Glucose 1-phosphate <=> Diphosphate + UDP-glucose (R00289, EC 2.7.7.9). Catalysed by UTP--glucose-1-phosphate uridylyltransferase: galU (HICON_05920).
* 5,10-Methylenetetrahydrofolate <=> 5-Methyltetrahydrofolate. 5-Methyltetrahydrofolate + NAD+ <=> 5,10-Methylenetetrahydrofolate + NADH + H+ (R07168, EC 1.5.1.54). Catalysed by methylenetetrahydrofolate reductase (NADH): HICON_17410.
* 2-Oxo-3-hydroxy-4-phosphobutanoate <=> O-Phospho-4-hydroxy-L-threonine. O-Phospho-4-hydroxy-L-threonine + 2-Oxoglutarate <=> 2-Oxo-3-hydroxy-4-phosphobutanoate + L-Glutamate (R05085, EC 2.6.1.52). Catalysed by phosphoserine aminotransferase: HICON_01270.
* Pyridoxine phosphate <=> Pyridoxal phosphate. Pyridoxine phosphate + Oxygen <=> Hydrogen peroxide + Pyridoxal phosphate (R00278, EC 1.4.3.5). Catalysed by pyridoxamine 5'-phosphate oxidase: HICON_05390.
* Thiamin monophosphate <=> Thiamine. Thiamin monophosphate + H2O <=> Thiamine + Orthophosphate (R02135, EC 3.1.3.100). Catalysed by ribosome biogenesis GTPase / thiamine phosphate phosphatase: HICON_13750.
* L-Threonine <=> 2-Oxobutanoate. L-Threonine <=> 2-Oxobutanoate + Ammonia (R00996, EC 4.3.1.19). Catalysed by threonine dehydratase: HICON_06590.
* 7,8-Dihydroneopterin 3'-triphosphate <=> 6-Pyruvoyltetrahydropterin. 7,8-Dihydroneopterin 3'-triphosphate <=> 6-Pyruvoyltetrahydropterin + Triphosphate (R04286, EC 4.2.3.12). Catalysed by 6-pyruvoyltetrahydropterin/6-carboxytetrahydropterin synthase: HICON_01060.
* N-Acetyl-D-mannosamine <=> N-Acetyl-D-mannosamine 6-phosphate. ATP + N-Acetyl-D-mannosamine <=> ADP + N-Acetyl-D-mannosamine 6-phosphate (R02705, EC 2.7.1.60). Catalysed by N-acylmannosamine kinase: HICON_13290.
* N-Acetylneuraminate <=> CMP-N-acetylneuraminate. CTP + N-Acetylneuraminate <=> Diphosphate + CMP-N-acetylneuraminate (R01117, EC 2.7.7.43). Catalysed by N-acylneuraminate cytidylyltransferase: siaB (HICON_15140).
* Ammonia <=> L-Glutamine. ATP + L-Glutamate + Ammonia <=> ADP + Orthophosphate + L-Glutamine (R00253, EC 6.3.1.2). Catalysed by glutamine synthetase: HICON_05370.
* (2R)-3-Sulfolactate <=> 3-Sulfopyruvate. (2R)-3-Sulfolactate + NAD+ <=> 3-Sulfopyruvate + NADH + H+ (R07136, EC 1.1.1.37). Catalysed by malate dehydrogenase: HICON_00870.
* L-Aspartate 4-semialdehyde <=> L-2,4-Diaminobutanoate. L-Glutamate + L-Aspartate 4-semialdehyde <=> 2-Oxoglutarate + L-2,4-Diaminobutanoate (R06977, EC 2.6.1.76). Catalysed by diaminobutyrate-2-oxoglutarate transaminase: HICON_04500.
* O-Phospho-L-homoserine <=> L-Threonine. O-Phospho-L-homoserine + H2O <=> L-Threonine + Orthophosphate (R01466, EC 4.2.3.1). Catalysed by threonine synthase: HICON_03600.
* L-Serine <=> Pyruvate. L-Serine <=> Pyruvate + Ammonia (R00220, EC 4.3.1.17, 4.3.1.19). Catalysed by L-serine dehydratase: HICON_11870; threonine dehydratase: HICON_06590.
* 8-Amino-7-(carboxyamino)nonanoate <=> Dethiobiotin. 8-Amino-7-(carboxyamino)nonanoate + ATP <=> Dethiobiotin + ADP + Orthophosphate (R12934, EC 6.3.3.3). Catalysed by dethiobiotin synthetase: HICON_16280, HICON_17420.
* dTDP-glucose <=> dTDP-4-oxo-6-deoxy-D-glucose. dTDP-glucose <=> dTDP-4-oxo-6-deoxy-D-glucose + H2O (R06513, EC 4.2.1.46). Catalysed by dTDP-glucose 4,6-dehydratase: HICON_05290.
* Decaprenol phosphate + UDP-N-acetyl-D-glucosamine <=> GlcNAc-pyrophosphoryldecaprenol. UDP-N-acetyl-D-glucosamine + Decaprenol phosphate <=> UMP + GlcNAc-pyrophosphoryldecaprenol (R12075, EC 2.7.8.35). Catalysed by UDP-GlcNAc:undecaprenyl-phosphate/decaprenyl-phosphate GlcNAc-1-phosphate transferase: wecA (HICON_13730).
* S-Adenosyl-L-methionine <=> S-Adenosyl-L-homocysteine. S-Adenosyl-L-methionine + DNA cytosine <=> S-Adenosyl-L-homocysteine + 5-Methylcytosine in DNA (R04858, EC 2.1.1.37). Catalysed by DNA (cytosine-5)-methyltransferase 1: HICON_10390, HICON_16860, haeIIIM (HICON_16900).
* 1D-myo-Inositol 3-phosphate <=> myo-Inositol. 1D-myo-Inositol 3-phosphate + H2O <=> myo-Inositol + Orthophosphate (R01187, EC 3.1.3.25). Catalysed by myo-inositol-1(or 4)-monophosphatase: HICON_04630.
* gamma-L-Glutamylputrescine <=> gamma-Glutamyl-gamma-aminobutyraldehyde. gamma-L-Glutamylputrescine + H2O + Oxygen <=> gamma-Glutamyl-gamma-aminobutyraldehyde + Ammonia + Hydrogen peroxide (R07415, EC 1.4.3.-). Catalysed by gamma-glutamylputrescine oxidase: HICON_09180.
* (S)-Malate <=> Pyruvate + CO2. (S)-Malate + NADP+ <=> Pyruvate + CO2 + NADPH + H+ (R00216, EC 1.1.1.40). Catalysed by malate dehydrogenase (oxaloacetate-decarboxylating)(NADP+): HICON_14810.
* Dihydrolipoylprotein <=> Lipoylprotein. Dihydrolipoylprotein + NAD+ <=> Lipoylprotein + NADH + H+ (R03815, EC 1.8.1.4). Catalysed by dihydrolipoyl dehydrogenase: HICON_14660.
* sn-Glycerol 3-phosphate <=> 1-Acyl-sn-glycerol 3-phosphate. sn-Glycerol 3-phosphate + Acyl-CoA <=> 1-Acyl-sn-glycerol 3-phosphate + CoA (R00851, EC 2.3.1.15). Catalysed by glycerol-3-phosphate O-acyltransferase: HICON_06510.
* 1-Acyl-sn-glycerol 3-phosphate <=> Phosphatidate. Phosphatidate + CoA <=> 1-Acyl-sn-glycerol 3-phosphate + Acyl-CoA (R02241, EC 2.3.1.51). Catalysed by 1-acyl-sn-glycerol-3-phosphate acyltransferase: HICON_06640.
* (S)-1-Pyrroline-5-carboxylate <=> L-Proline. L-Proline + NAD+ <=> (S)-1-Pyrroline-5-carboxylate + NADH + H+ (R01248, EC 1.5.1.2). Catalysed by pyrroline-5-carboxylate reductase: HICON_11680.
* L-Arogenate <=> L-Phenylalanine. L-Arogenate <=> L-Phenylalanine + H2O + CO2 (R00691, EC 4.2.1.51). Catalysed by chorismate mutase / prephenate dehydratase: HICON_01540.
* N-Acetyl-D-glucosamine <=> N-Acetyl-D-glucosamine 6-phosphate. ATP + N-Acetyl-D-glucosamine <=> ADP + N-Acetyl-D-glucosamine 6-phosphate (R01201, EC 2.7.1.59). Catalysed by N-acetylglucosamine kinase: HICON_12930.
* Hexadecanoic acid <=> Palmitoyl-CoA. ATP + Hexadecanoic acid + CoA <=> AMP + Palmitoyl-CoA + Diphosphate (R01280, EC 6.2.1.3). Catalysed by long-chain-fatty-acid---CoA ligase: HICON_02850, HICON_10230.
* D-Ribose 5-phosphate <=> 5-Phospho-alpha-D-ribose 1-diphosphate. ATP + D-Ribose 5-phosphate <=> AMP + 5-Phospho-alpha-D-ribose 1-diphosphate (R01049, EC 2.7.6.1). Catalysed by ribose-phosphate pyrophosphokinase: HICON_00390.
* D-Ribose 5-phosphate + D-Glyceraldehyde 3-phosphate + L-Glutamine <=> Pyridoxal phosphate. D-Ribose 5-phosphate + D-Glyceraldehyde 3-phosphate + L-Glutamine <=> Pyridoxal phosphate + L-Glutamate + 3 H2O + Orthophosphate (R10089, EC 4.3.3.6). Catalysed by pyridoxal 5'-phosphate synthase pdxS subunit: HICON_14520; pyridoxal 5'-phosphate synthase pdxT subunit: HICON_14510.
* 2-Oxoadipate <=> Glutaryl-CoA. 2-Oxoadipate + CoA + NAD+ <=> Glutaryl-CoA + CO2 + NADH + H+ (R01933, EC 1.2.1.-). Catalysed by dihydrolipoyl dehydrogenase: HICON_14660; 2-oxoglutarate dehydrogenase E2 component (dihydrolipoamide succinyltransferase): HICON_14400.
* Malonyl-[acyl-carrier protein] + Hexadecanoyl-[acp] <=> 3-Oxostearoyl-[acp]. Hexadecanoyl-[acp] + Malonyl-[acyl-carrier protein] <=> 3-Oxostearoyl-[acp] + Acyl-carrier protein + CO2 (R07762, EC 2.3.1.41). Catalysed by 3-oxoacyl-[acyl-carrier-protein] synthase I: HICON_16430.
* 3-Oxostearoyl-[acp] <=> (3R)-3-Hydroxyoctadecanoyl-[acyl-carrier protein]. 3-Oxostearoyl-[acp] + NADPH + H+ <=> (3R)-3-Hydroxyoctadecanoyl-[acyl-carrier protein] + NADP+ (R07763, EC 1.1.1.100). Catalysed by 3-oxoacyl-[acyl-carrier protein] reductase: HICON_13180.
* (3R)-3-Hydroxyoctadecanoyl-[acyl-carrier protein] <=> (2E)-Octadecenoyl-[acp]. (3R)-3-Hydroxyoctadecanoyl-[acyl-carrier protein] <=> (2E)-Octadecenoyl-[acp] + H2O (R07764, EC 2.3.1.-, 4.2.1.-). Catalysed by 3-hydroxyacyl-[acyl-carrier-protein] dehydratase: HICON_02240.
* (2E)-Octadecenoyl-[acp] <=> Octadecanoyl-[acyl-carrier protein]. (2E)-Octadecenoyl-[acp] + NADH + H+ <=> Octadecanoyl-[acyl-carrier protein] + NAD+ (R07765, EC 1.3.1.9). Catalysed by enoyl-[acyl-carrier protein] reductase I: HICON_13570.
* CoA <=> Acyl-carrier protein. CoA + Apo-[acyl-carrier protein] <=> Adenosine 3',5'-bisphosphate + Acyl-carrier protein (R01625, EC 2.7.8.-). Catalysed by 4'-phosphopantetheinyl transferase: HICON_13210.
* Pantetheine 4'-phosphate <=> Dephospho-CoA. Dephospho-CoA + H2O <=> Pantetheine 4'-phosphate + AMP (R03036, EC 3.6.1.9). Catalysed by nucleoside triphosphate diphosphatase: HICON_09540.
* Propanoyl-CoA <=> Propanoyl phosphate. Propanoyl-CoA + Orthophosphate <=> Propanoyl phosphate + CoA (R00921, EC 2.3.1.8). Catalysed by phosphate acetyltransferase: HICON_00940.
* Fumarate <=> L-Aspartate. L-Aspartate <=> Fumarate + Ammonia (R00490, EC 4.3.1.1). Catalysed by aspartate ammonia-lyase: HICON_08850.
* L-Glutamate <=> D-Glutamate (R00260, EC 5.1.1.3). Catalysed by glutamate racemase: HICON_02790.
* (4R)-4-Hydroxy-2-oxoglutarate <=> L-erythro-4-Hydroxyglutamate. L-erythro-4-Hydroxyglutamate + 2-Oxoglutarate <=> (4R)-4-Hydroxy-2-oxoglutarate + L-Glutamate (R05052, EC 2.6.1.1). Catalysed by aspartate aminotransferase: HICON_00520.
* Ammonia <=> Carbamoyl phosphate. ATP + Ammonia + HCO3- <=> ADP + Carbamoyl phosphate + H2O (R00150, EC 2.7.2.2). Catalysed by carbamate kinase: HICON_07340.
* Pyruvate <=> (S)-Lactate. (S)-Lactate + 2 Ferricytochrome c <=> Pyruvate + 2 Ferrocytochrome c + 2 H+ (R00196, EC 1.1.2.3). Catalysed by L-lactate dehydrogenase (cytochrome): HICON_02780.
* Pyruvate <=> Acetyl-CoA. Pyruvate + CoA + NAD+ <=> Acetyl-CoA + CO2 + NADH + H+ (R00209, EC 1.2.1.104). Catalysed by pyruvate dehydrogenase E1 component: HICON_14680; dihydrolipoyl dehydrogenase: HICON_14660; pyruvate dehydrogenase E2 component (dihydrolipoyllysine-residue acetyltransferase): HICON_14670.
* Pyruvate <=> Acetyl-CoA. Acetyl-CoA + Formate <=> CoA + Pyruvate (R00212, EC 2.3.1.54). Catalysed by formate C-acetyltransferase: HICON_12950.
* Pyruvate <=> (R)-Lactate. (R)-Lactate + NAD+ <=> Pyruvate + NADH + H+ (R00704, EC 1.1.1.28). Catalysed by D-lactate dehydrogenase (quinone): HICON_14500; D-lactate dehydrogenase: HICON_03580.
* Pyruvate <=> L-Cysteine. L-Cysteine + H2O <=> Hydrogen sulfide + Pyruvate + Ammonia (R00782, EC 4.4.1.13). Catalysed by cysteine-S-conjugate beta-lyase: HICON_13450.
* L-Cystine <=> Thiocysteine. L-Cystine + H2O <=> Pyruvate + Ammonia + Thiocysteine (R02408, EC 4.4.1.13). Catalysed by cysteine-S-conjugate beta-lyase: HICON_13450.
* L-Cysteate <=> 3-Sulfopyruvate. L-Cysteate + 2-Oxoglutarate <=> 3-Sulfopyruvate + L-Glutamate (R02433, EC 2.6.1.1). Catalysed by aspartate aminotransferase: HICON_00520.
* D-Alanine <=> D-Alanyl-D-alanine. ATP + 2 D-Alanine <=> ADP + Orthophosphate + D-Alanyl-D-alanine (R01150, EC 6.3.2.4). Catalysed by D-alanine-D-alanine ligase: HICON_01590.
* 3-Sulfinylpyruvate <=> 3-Sulfino-L-alanine. 3-Sulfino-L-alanine + 2-Oxoglutarate <=> 3-Sulfinylpyruvate + L-Glutamate (R02619, EC 2.6.1.1). Catalysed by aspartate aminotransferase: HICON_00520.
* L-Cysteine + [Enzyme]-cysteine <=> [Enzyme]-S-sulfanylcysteine. [Enzyme]-cysteine + L-Cysteine <=> [Enzyme]-S-sulfanylcysteine + L-Alanine (R07460, EC 2.8.1.7). Catalysed by cysteine desulfurase: HICON_10990.
* Pyruvate <=> (R)-Lactate. (R)-Lactate + Quinone <=> Pyruvate + Hydroquinone (R11591, EC 1.1.5.12). Catalysed by D-lactate dehydrogenase (quinone): HICON_14500.
* Mercaptopyruvate <=> L-Cysteine. L-Cysteine + 2-Oxoglutarate <=> Mercaptopyruvate + Glutamate (R00896, EC 2.6.1.1). Catalysed by aspartate aminotransferase: HICON_00520.
* Phosphoenolpyruvate <=> Pyruvate. Nucleoside triphosphate + Pyruvate <=> NDP + Phosphoenolpyruvate (R02320, EC 2.7.1.40). Catalysed by pyruvate kinase: HICON_00080.
* Glyoxylate <=> Glycolate. Glycolate + NAD+ <=> Glyoxylate + NADH + H+ (R00717, EC 1.1.1.29). Catalysed by glycerate dehydrogenase: HICON_16220.
* 2-Oxoglutarate <=> Succinyl-CoA. 2-Oxoglutarate + CoA + NAD+ <=> Succinyl-CoA + CO2 + NADH + H+ (R08549, EC 1.2.1.105). Catalysed by 2-oxoglutarate dehydrogenase E1 component: HICON_14390; dihydrolipoyl dehydrogenase: HICON_14660; 2-oxoglutarate dehydrogenase E2 component (dihydrolipoamide succinyltransferase): HICON_14400.
* Itaconate <=> Itaconyl-CoA. ATP + Itaconate + CoA <=> ADP + Orthophosphate + Itaconyl-CoA (R02404, EC 6.2.1.5). Catalysed by succinyl-CoA synthetase alpha subunit: HICON_01000; succinyl-CoA synthetase beta subunit: HICON_01010.
* Glycerone phosphate <=> Methylglyoxal. Glycerone phosphate <=> Methylglyoxal + Orthophosphate (R01016, EC 4.2.3.3). Catalysed by methylglyoxal synthase: HICON_14690.
* GTP <=> GMP. GTP + H2O <=> GMP + Diphosphate (R00426, EC 3.6.1.9). Catalysed by nucleoside triphosphate diphosphatase: HICON_09540.
* GTP <=> Guanosine 3'-diphosphate 5'-triphosphate. ATP + GTP <=> AMP + Guanosine 3'-diphosphate 5'-triphosphate (R00429, EC 2.7.6.5). Catalysed by GTP pyrophosphokinase: HICON_11400; GTP diphosphokinase / guanosine-3',5'-bis(diphosphate) 3'-diphosphatase: HICON_02810.
* Guanosine 3'-diphosphate 5'-triphosphate <=> Guanosine 3',5'-bis(diphosphate). Guanosine 3'-diphosphate 5'-triphosphate + H2O <=> Guanosine 3',5'-bis(diphosphate) + Orthophosphate (R03409, EC 3.6.1.11, 3.6.1.40). Catalysed by exopolyphosphatase / guanosine-5'-triphosphate,3'-diphosphate pyrophosphatase: HICON_07980.
* Guanosine 3',5'-bis(diphosphate) <=> GDP. Guanosine 3',5'-bis(diphosphate) + H2O <=> GDP + Diphosphate (R00336, EC 3.1.7.2). Catalysed by GTP diphosphokinase / guanosine-3',5'-bis(diphosphate) 3'-diphosphatase: HICON_02810.
* GDP <=> GTP. GTP + Pyruvate <=> GDP + Phosphoenolpyruvate (R00430, EC 2.7.1.40). Catalysed by pyruvate kinase: HICON_00080.
* GTP <=> 3',5'-Cyclic GMP. GTP <=> 3',5'-Cyclic GMP + Diphosphate (R00434, EC 4.6.1.1). Catalysed by adenylate cyclase, class 1: cyaA (HICON_06940).
* Guanine <=> GMP. GMP + Diphosphate <=> Guanine + 5-Phospho-alpha-D-ribose 1-diphosphate (R01229, EC 2.4.2.22, 2.4.2.8). Catalysed by hypoxanthine phosphoribosyltransferase: HICON_01400; xanthine phosphoribosyltransferase: HICON_08150.
* Xanthine <=> Xanthosine 5'-phosphate. Xanthosine 5'-phosphate + Diphosphate <=> Xanthine + 5-Phospho-alpha-D-ribose 1-diphosphate (R02142, EC 2.4.2.22, 2.4.2.8). Catalysed by hypoxanthine phosphoribosyltransferase: HICON_01400; xanthine phosphoribosyltransferase: HICON_08150.
* Xanthosine 5'-phosphate <=> Xanthosine. Xanthosine 5'-phosphate + H2O <=> Xanthosine + Orthophosphate (R02719, EC 3.1.3.5). Catalysed by 5'/3'-nucleotidase: HICON_07920; 5'-nucleotidase / UDP-sugar diphosphatase: HICON_12690.
* Xanthosine <=> Xanthine. Xanthosine + Orthophosphate <=> Xanthine + alpha-D-Ribose 1-phosphate (R02297, EC 2.4.2.1). Catalysed by purine-nucleoside phosphorylase: HICON_09010.
* dGTP <=> dGMP. dGTP + H2O <=> dGMP + Diphosphate (R01855, EC 3.6.1.-). Catalysed by XTP/dITP diphosphohydrolase: orfM (HICON_12140).
* dGTP <=> Deoxyguanosine. dGTP + H2O <=> Deoxyguanosine + Triphosphate (R01856, EC 3.1.5.1). Catalysed by dGTPase: HICON_17930.
* Deoxyguanosine <=> dGMP. dGMP + H2O <=> Deoxyguanosine + Orthophosphate (R01968, EC 3.1.3.5). Catalysed by 5'/3'-nucleotidase: HICON_07920; 5'-nucleotidase / UDP-sugar diphosphatase: HICON_12690.
* Deoxyguanosine <=> Guanine. Deoxyguanosine + Orthophosphate <=> Guanine + 2-Deoxy-D-ribose 1-phosphate (R01969, EC 2.4.2.1). Catalysed by purine-nucleoside phosphorylase: HICON_09010.
* GTP <=> dGTP. GTP + Formate <=> dGTP + CO2 + H2O (R11633, EC 1.1.98.6). Catalysed by ribonucleoside-triphosphate reductase (formate): HICON_03510.
* Dihydrofolate <=> Folate. Dihydrofolate + NAD+ <=> Folate + NADH + H+ (R02235, EC 1.5.1.3). Catalysed by dihydrofolate reductase: HICON_05030.
* Folate <=> Tetrahydrofolate. Tetrahydrofolate + 2 NAD+ <=> Folate + 2 NADH + 2 H+ (R00937, EC 1.5.1.3). Catalysed by dihydrofolate reductase: HICON_05030.
* Tetrahydrofolate <=> 10-Formyltetrahydrofolate. 10-Formyltetrahydrofolate + H2O <=> Formate + Tetrahydrofolate (R00944, EC 3.5.1.10). Catalysed by formyltetrahydrofolate deformylase: HICON_00210.
* Folinic acid <=> 5,10-Methenyltetrahydrofolate. ATP + Folinic acid + H+ <=> ADP + Orthophosphate + 5,10-Methenyltetrahydrofolate (R02301, EC 6.3.3.2). Catalysed by 5-formyltetrahydrofolate cyclo-ligase: HICON_05460.
* Tetrahydrofolate <=> 10-Formyltetrahydrofolate. L-Methionyl-tRNA + 10-Formyltetrahydrofolate <=> Tetrahydrofolate + N-Formylmethionyl-tRNA (R03940, EC 2.1.2.9). Catalysed by methionyl-tRNA formyltransferase: HICON_07740.
* Folate <=> Tetrahydrofolate. Tetrahydrofolate + 2 NADP+ <=> Folate + 2 NADPH + 2 H+ (R00940, EC 1.5.1.3). Catalysed by dihydrofolate reductase: HICON_05030.
* Dihydrofolate <=> Folate. Dihydrofolate + NADP+ <=> Folate + NADPH + H+ (R02236, EC 1.5.1.3). Catalysed by dihydrofolate reductase: HICON_05030.
* Thiosulfate <=> Sulfite. Thiosulfate + Cyanide ion <=> Sulfite + Thiocyanate (R01931, EC 2.8.1.1). Catalysed by thiosulfate sulfurtransferase: HICON_08090.
* P1,P4-Bis(5'-adenosyl)tetraphosphate <=> ADP. P1,P4-Bis(5'-adenosyl)tetraphosphate + H2O <=> 2 ADP (R00125, EC 3.6.1.41). Catalysed by bis(5'-nucleosyl)-tetraphosphatase (symmetrical): HICON_08660.
* Adenosine <=> Adenine. Adenosine + Orthophosphate <=> Adenine + alpha-D-Ribose 1-phosphate (R01561, EC 2.4.2.1). Catalysed by purine-nucleoside phosphorylase: HICON_09010; purine-nucleoside/S-methyl-5'-thioadenosine phosphorylase / adenosine deaminase: HICON_13000.
* AMP <=> Adenine. AMP + Diphosphate <=> Adenine + 5-Phospho-alpha-D-ribose 1-diphosphate (R00190, EC 2.4.2.7). Catalysed by adenine phosphoribosyltransferase: HICON_14650.
* ATP <=> AMP. ATP + H2O <=> AMP + Diphosphate (R00087, EC 3.6.1.9). Catalysed by nucleoside triphosphate diphosphatase: HICON_09540.
* ATP <=> 3',5'-Cyclic AMP. ATP <=> 3',5'-Cyclic AMP + Diphosphate (R00089, EC 4.6.1.1). Catalysed by adenylate cyclase, class 1: cyaA.
* 3',5'-Cyclic AMP <=> AMP. 3',5'-Cyclic AMP + H2O <=> AMP (R00191, EC 3.1.4.53). Catalysed by 3',5'-cyclic-AMP phosphodiesterase: HICON_10140.
* dATP <=> dADP. dATP + Pyruvate <=> dADP + Phosphoenolpyruvate (R01138, EC 2.7.1.40). Catalysed by pyruvate kinase: HICON_00080.
* dADP <=> dAMP. ATP + dAMP <=> ADP + dADP (R01547, EC 2.7.4.3). Catalysed by adenylate kinase: HICON_11250.
* dAMP <=> Deoxyadenosine. dAMP + H2O <=> Deoxyadenosine + Orthophosphate (R02088, EC 3.1.3.5). Catalysed by 5'/3'-nucleotidase: HICON_07920; 5'-nucleotidase / UDP-sugar diphosphatase: HICON_12690.
* Deoxyadenosine <=> Adenine. Deoxyadenosine + Orthophosphate <=> Adenine + 2-Deoxy-D-ribose 1-phosphate (R02557, EC 2.4.2.1). Catalysed by purine-nucleoside phosphorylase: HICON_09010.
* ATP <=> dATP. ATP + Formate <=> dATP + CO2 + H2O (R11634, EC 1.1.98.6). Catalysed by ribonucleoside-triphosphate reductase (formate): HICON_03510.
* Dimethyl sulfide <=> Dimethyl sulfoxide. Dimethyl sulfide + Menaquinone + H2O <=> Dimethyl sulfoxide + Menaquinol (R09501, EC 1.8.5.3). Catalysed by anaerobic dimethyl sulfoxide reductase subunit A: HICON_02630; anaerobic dimethyl sulfoxide reductase subunit B: HICON_02640; anaerobic dimethyl sulfoxide reductase subunit C: HICON_02650.
* 1-(5'-Phosphoribosyl)-5-amino-4-imidazolecarboxamide <=> 5-Amino-4-imidazolecarboxyamide. 1-(5'-Phosphoribosyl)-5-amino-4-imidazolecarboxamide + Diphosphate <=> 5-Amino-4-imidazolecarboxyamide + 5-Phospho-alpha-D-ribose 1-diphosphate (R04378, EC 2.4.2.7). Catalysed by adenine phosphoribosyltransferase: HICON_14650.
* Hypoxanthine <=> Deoxyinosine. Deoxyinosine + Orthophosphate <=> Hypoxanthine + 2-Deoxy-D-ribose 1-phosphate (R02748, EC 2.4.2.1). Catalysed by purine-nucleoside phosphorylase: HICON_09010.
* IMP <=> Hypoxanthine. IMP + Diphosphate <=> Hypoxanthine + 5-Phospho-alpha-D-ribose 1-diphosphate (R01132, EC 2.4.2.8). Catalysed by hypoxanthine phosphoribosyltransferase: HICON_01400.
* Dimethylallyl diphosphate <=> tRNA containing 6-isopentenyladenosine. Dimethylallyl diphosphate + tRNA adenine <=> Diphosphate + tRNA containing 6-isopentenyladenosine (R01122, EC 2.5.1.75). Catalysed by tRNA dimethylallyltransferase: HICON_03440.
* 3-Methyl-2-oxobutanoic acid <=> L-Valine. L-Valine + Pyruvate <=> 3-Methyl-2-oxobutanoic acid + L-Alanine (R01215, EC 2.6.1.66). Catalysed by alanine-synthesizing transaminase: HICON_11890.
* 2-Oxobutanoate <=> Propanoyl-CoA. 2-Oxobutanoate + CoA <=> Propanoyl-CoA + Formate (R06987, EC 2.3.1.54). Catalysed by formate C-acetyltransferase: HICON_12950.
* D-Fructose 1-phosphate <=> Glycerone phosphate. D-Fructose 1-phosphate <=> Glycerone phosphate + D-Glyceraldehyde (R02568, EC 4.1.2.13). Catalysed by fructose-bisphosphate aldolase, class II: HICON_08950.
* D-Fructose 1-phosphate <=> D-Fructose 1,6-bisphosphate. ATP + D-Fructose 1-phosphate <=> ADP + D-Fructose 1,6-bisphosphate (R13203, EC 2.7.1.56). Catalysed by 1-phosphofructokinase: HICON_09680.
* D-Fructose <=> D-Fructose 1-phosphate. Protein N(pi)-phospho-L-histidine + D-Fructose <=> Protein histidine + D-Fructose 1-phosphate (R03232, EC 2.7.1.202). Catalysed by fructose PTS system EIIBC or EIIC component: HICON_09690.
* alpha-D-Glucose <=> beta-D-Glucose (R01602, EC 5.1.3.3). Catalysed by aldose 1-epimerase: HICON_05860.
* alpha-D-Glucose 6-phosphate <=> alpha-D-Glucose. Protein N(pi)-phospho-L-histidine + D-Glucose <=> Protein histidine + alpha-D-Glucose 6-phosphate (R02738, EC 2.7.1.199). Catalysed by sugar PTS system EIIA component: HICON_13780.
* CTP <=> CMP. CTP + H2O <=> CMP + Diphosphate (R00515, EC 3.6.1.9). Catalysed by nucleoside triphosphate diphosphatase: HICON_09540.
* CMP <=> Cytidine. CMP + H2O <=> Cytidine + Orthophosphate (R00511, EC 3.1.3.5). Catalysed by 5'/3'-nucleotidase: HICON_07920; 5'-nucleotidase / UDP-sugar diphosphatase: HICON_12690.
* Cytidine <=> Uridine. Cytidine + H2O <=> Uridine + Ammonia (R01878, EC 3.5.4.5). Catalysed by cytidine deaminase: HICON_16640.
* CMP <=> Cytidine. ATP + Cytidine <=> ADP + CMP (R00513, EC 2.7.1.48). Catalysed by uridine kinase: HICON_13410.
* CMP <=> Cytidine. UTP + Cytidine <=> UDP + CMP (R00516). Catalysed by uridine kinase: HICON_13410.
* CMP <=> Cytidine. GTP + Cytidine <=> GDP + CMP (R00517, EC 2.7.1.48). Catalysed by uridine kinase: HICON_13410.
* CMP <=> Cytidine. dATP + Cytidine <=> dADP + CMP (R01548). Catalysed by uridine kinase: HICON_13410.
* CMP <=> Cytidine. dGTP + Cytidine <=> dGDP + CMP (R02091). Catalysed by uridine kinase: HICON_13410.
* CMP <=> Cytidine. dCTP + Cytidine <=> dCDP + CMP (R02371). Catalysed by uridine kinase: HICON_13410.
* CMP <=> Cytidine. dUTP + Cytidine <=> dUDP + CMP (R02372). Catalysed by uridine kinase: HICON_13410.
* CDP <=> CMP. ATP + CMP <=> ADP + CDP (R00512, EC 2.7.4.25). Catalysed by CMP/dCMP kinase: HICON_14530.
* dCTP <=> dUTP. dCTP + H2O <=> dUTP + Ammonia (R02325, EC 3.5.4.13). Catalysed by dCTP deaminase: HICON_13400.
* dUDP <=> dUMP. ATP + dUMP <=> ADP + dUDP (R02098, EC 2.7.4.9). Catalysed by dTMP kinase: HICON_09600.
* dUTP <=> UTP. UTP + Formate <=> dUTP + CO2 + H2O (R11635, EC 1.1.98.6). Catalysed by ribonucleoside-triphosphate reductase (formate): HICON_03510.
* CTP <=> dCTP. CTP + Formate <=> dCTP + CO2 + H2O (R11636, EC 1.1.98.6). Catalysed by ribonucleoside-triphosphate reductase (formate): HICON_03510.
* L-Serine <=> Dehydroalanine. L-Serine <=> Dehydroalanine + H2O (R00590, EC 4.3.1.17). Catalysed by L-serine dehydratase: HICON_11870.
* L-Serine <=> 5,10-Methylenetetrahydromethanopterin. L-Serine + 5,6,7,8-Tetrahydromethanopterin <=> 5,10-Methylenetetrahydromethanopterin + Glycine + H2O (R09099, EC 2.1.2.1). Catalysed by glycine hydroxymethyltransferase: HICON_05130.
* Chitobiose <=> N-Acetyl-D-glucosamine. Chitobiose + H2O <=> 2 N-Acetyl-D-glucosamine (R00022, EC 3.2.1.52). Catalysed by beta-N-acetylhexosaminidase: HICON_04400.
* Hydroxyproline <=> L-1-Pyrroline-3-hydroxy-5-carboxylate. Hydroxyproline + NAD+ <=> L-1-Pyrroline-3-hydroxy-5-carboxylate + NADH + H+ (R03291, EC 1.5.1.2). Catalysed by pyrroline-5-carboxylate reductase: HICON_11680.
* Hydroxyproline <=> L-1-Pyrroline-3-hydroxy-5-carboxylate. Hydroxyproline + NADP+ <=> L-1-Pyrroline-3-hydroxy-5-carboxylate + NADPH + H+ (R03293, EC 1.5.1.2). Catalysed by pyrroline-5-carboxylate reductase: HICON_11680.
* UMP <=> UTP. UTP + H2O <=> UMP + Diphosphate (R00662, EC 3.6.1.9). Catalysed by nucleoside triphosphate diphosphatase: HICON_09540.
* UMP <=> Uridine. UMP + H2O <=> Uridine + Orthophosphate (R00963, EC 3.1.3.5). Catalysed by 5'/3'-nucleotidase: HICON_07920; 5'-nucleotidase / UDP-sugar diphosphatase: HICON_12690.
* UMP <=> Uracil. UMP + Diphosphate <=> Uracil + 5-Phospho-alpha-D-ribose 1-diphosphate (R00966, EC 2.4.2.9). Catalysed by uracil phosphoribosyltransferase: HICON_14630; pyrimidine operon attenuation protein / uracil phosphoribosyltransferase: HICON_09550.
* UMP <=> Uridine. UTP + Uridine <=> UDP + UMP (R00967). Catalysed by uridine kinase: HICON_13410.
* UMP <=> Uridine. GTP + Uridine <=> GDP + UMP (R00968, EC 2.7.1.48). Catalysed by uridine kinase: HICON_13410.
* UMP <=> Uridine. ITP + Uridine <=> IDP + UMP (R00970). Catalysed by uridine kinase: HICON_13410.
* UMP <=> Uridine. dGTP + Uridine <=> dGDP + UMP (R01880). Catalysed by uridine kinase: HICON_13410.
* UMP <=> Uridine. dTTP + Uridine <=> dTDP + UMP (R02097). Catalysed by uridine kinase: HICON_13410.
* UMP <=> Uridine. dCTP + Uridine <=> dCDP + UMP (R02327). Catalysed by uridine kinase: HICON_13410.
* UMP <=> Uridine. dUTP + Uridine <=> dUDP + UMP (R02332). Catalysed by uridine kinase: HICON_13410.
* Riboflavin <=> FMN. FMN + H2O <=> Riboflavin + Orthophosphate (R00548, EC 3.1.3.2). Catalysed by acid phosphatase (class B): HICON_09220.
* Thiamin diphosphate <=> Thiamin monophosphate. Thiamin diphosphate + H2O <=> Thiamin monophosphate + Orthophosphate (R00615, EC 3.6.1.-). Catalysed by ribosome biogenesis GTPase / thiamine phosphate phosphatase: HICON_13750.
* Thiamin diphosphate <=> Thiamin triphosphate. Thiamin diphosphate + ADP <=> Thiamin triphosphate + AMP (R11319, EC 2.7.4.3). Catalysed by adenylate kinase: HICON_11250.
* Inositol 1-phosphate <=> myo-Inositol. Inositol 1-phosphate + H2O <=> myo-Inositol + Orthophosphate (R01185, EC 3.1.3.25). Catalysed by myo-inositol-1(or 4)-monophosphatase: HICON_04630.
* Menaquinone <=> Menaquinol. Menaquinone + H+ + NADH <=> Menaquinol + NAD+ (R02964, EC 1.6.5.2). Catalysed by NAD(P)H dehydrogenase (quinone): HICON_16340.
* Links Ubiquinol and Ubiquinone. 2 Ubiquinol + Oxygen + 4 H+ <=> 2 Ubiquinone + 2 H2O + 4 H+ (R11325, EC 7.1.1.7). Catalysed by cytochrome bd ubiquinol oxidase subunit I: HICON_02130; cytochrome bd ubiquinol oxidase subunit II: HICON_02140.
* meso-2,6-Diaminoheptanedioate <=> UDP-N-acetylmuramoyl-L-alanyl-gamma-D-glutamyl-meso-2,6-diaminopimelate. ATP + UDP-N-acetylmuramoyl-L-alanyl-D-glutamate + meso-2,6-Diaminoheptanedioate <=> ADP + Orthophosphate + UDP-N-acetylmuramoyl-L-alanyl-gamma-D-glutamyl-meso-2,6-diaminopimelate (R02788, EC 6.3.2.13). Catalysed by UDP-N-acetylmuramoyl-L-alanyl-D-glutamate--2,6-diaminopimelate ligase: HICON_01660.
* UDP-N-acetylmuramoyl-L-alanyl-gamma-D-glutamyl-meso-2,6-diaminopimelate <=> UDP-N-acetylmuramoyl-L-alanyl-D-glutamyl-6-carboxy-L-lysyl-D-alanyl-D-alanine. ATP + UDP-N-acetylmuramoyl-L-alanyl-gamma-D-glutamyl-meso-2,6-diaminopimelate + D-Alanyl-D-alanine <=> ADP + Orthophosphate + UDP-N-acetylmuramoyl-L-alanyl-D-glutamyl-6-carboxy-L-lysyl-D-alanyl-D-alanine (R04617, EC 6.3.2.10). Catalysed by UDP-N-acetylmuramoyl-tripeptide--D-alanyl-D-alanine ligase: HICON_01650.
* UDP-N-acetylmuramoyl-L-alanyl-D-glutamyl-6-carboxy-L-lysyl-D-alanyl-D-alanine <=> Undecaprenyl-diphospho-N-acetylmuramoyl-L-alanyl-D-glutamyl-meso-2,6-diaminopimeloyl-D-alanyl-D-alanine. UDP-N-acetylmuramoyl-L-alanyl-D-glutamyl-6-carboxy-L-lysyl-D-alanyl-D-alanine + di-trans,poly-cis-Undecaprenyl phosphate <=> UMP + Undecaprenyl-diphospho-N-acetylmuramoyl-L-alanyl-D-glutamyl-meso-2,6-diaminopimeloyl-D-alanyl-D-alanine (R05630, EC 2.7.8.13). Catalysed by phospho-N-acetylmuramoyl-pentapeptide-transferase: HICON_01640.
